Terpenoid backbone biosynthesis in Limosilactobacillus reuteri
Subsystem of Lactobacillus reuteri strain 484_32 (Tjmoutinho/Lactobacillus), a genome-scale metabolic model of Limosilactobacillus reuteri. It holds 10 reactions and 12 genes.
The model file names no subsystems; reactions are grouped by the subsystem or pathway that their identifiers have in BiGG, VMH, KEGG or MetaCyc, so a group may be only a fragment of its pathway.

reaction | equation | compartment | EC | gene rule | PMID
ATP:(R)-mevalonate 5-phosphotransferase | ATP + Mevalonic acid <=> ADP + H+ + 5-phosphomevalonate | cytosol | 2.7.1.36 | 1598_._176_._peg_._721 or 1598_._176_._peg_._714 | -
ATP:(R)-5-phosphomevalonate phosphotransferase | ATP + H+ + 5-phosphomevalonate <=> ADP + 5-diphosphomevalonate | cytosol | 2.7.4.2 | 1598_._176_._peg_._719 | -
ATP:(R)-5-diphosphomevalonate carboxy-lyase (adding ATP; isopentenyl-diphosphate-forming) | ATP + 5-diphosphomevalonate => ADP + Phosphate + CO2 + Isopentenyldiphosphate | cytosol | 4.1.1.33 | 1598_._176_._peg_._720 | -
trans,trans-Farnesyl-diphosphate:isopentenyl-diphosphate farnesyltranstransferase | Isopentenyldiphosphate + Farnesyldiphosphate => PPi + H+ + Geranylgeranyl diphosphate | cytosol | 2.5.1.29 | 1598_._176_._peg_._1600 or 1598_._176_._peg_._981 or 1598_._176_._peg_._982 | -
Isopentenyl-diphosphate delta3-delta2-isomerase | Isopentenyldiphosphate <=> DMAPP | cytosol | 5.3.3.2 | 1598_._176_._peg_._718 | -
Dimethylallyl-diphosphate:isopentenyl-diphosphate | Isopentenyldiphosphate + DMAPP => PPi + H+ + Geranyldiphosphate | cytosol | 2.5.1.1 | 1598_._176_._peg_._2749 | -
Geranyl-diphosphate:isopentenyl-diphosphate geranyltrans-transferase | Isopentenyldiphosphate + Geranyldiphosphate => PPi + H+ + Farnesyldiphosphate | cytosol | 2.5.1.10 | 1598_._176_._peg_._2749 or 1598_._176_._peg_._2749 | -
Undecaprenyl diphosphate synthase | 8 Isopentenyldiphosphate + Farnesyldiphosphate <=> 8 PPi + 8 H+ + Bactoprenyl diphosphate | cytosol | 2.5.1.31 | 1598_._176_._peg_._1634 | -
(R)-Mevalonate:NAD+ oxidoreductase (CoA-acetylating) | 2 NAD + CoA + Mevalonic acid <=> 2 NADH + 2 H+ + HMG-CoA | cytosol | 1.1.1.88 | 1598_._176_._peg_._420 | -
CTP: 2-C-Methyl-D-erythritol 4-phosphate cytidylyltransferase | CTP + 2-C-methyl-D-erythritol4-phosphate <=> PPi + 4--cytidine5-diphospho-2-C-methyl-D-erythritol | cytosol | 2.7.7.60 | 1598_._176_._peg_._781 | -